Mada85 (Talon-Jost/SynCom): cyanide degradation
Organism: an organism or community that the file does not name
3 reactions.

1. Cysteine hydrogen-sulfide-lyase (adding HCN) (rxn02041_c0), EC 4.4.1.9
   HCN + Cysteine <=> H+ + H2S + L-3-Cyanoalanine  (cytosol)
   KEGG R02846, R03524; MetaNetX MNXR107771

2. L-cysteine hydrogen-sulfide-lyase (adding HCN) (rxn02516_c0), EC 4.4.1.9
   L-Cysteine + HCN => H+ + H2S + L-3-Cyanoalanine  (cytosol)
   KEGG R02846, R03524; MetaNetX MNXR107771

3. Cysteine hydrogen-sulfide-lyase (adding HCN) (rxn15370_c0), EC 4.4.1.9
   HCN + D-Cysteine => H+ + H2S + L-3-Cyanoalanine  (cytosol)